KBase model GCF_000012825.1: Amino sugar and nucleotide sugar metabolism
Organism: Phocaeicola vulgatus ATCC 8482
15 reactions and 27 genes.
The model file names no subsystems; reactions are grouped by the subsystem or pathway that their identifiers have in BiGG, VMH, KEGG or MetaCyc, so a group may be only a fragment of its pathway.

reaction | equation | compartment | EC | gene rule | PMID
UDP-N-acetyl-D-glucosamine 2-epimerase | H2O + UDP-N-acetylglucosamine -> UDP + N-Acetyl-D-mannosamine | cytosol | 3.2.1.183, 5.1.3.14 | wecB and wecB and wecB and BVU_RS16845 and wecB and neuC and wecB | -
N-Acetylneuraminate pyruvate-lyase (N-acetyl-D-mannosamine-forming) | Neu5Ac <-> Pyruvate + N-Acetyl-D-mannosamine | cytosol | 2.7.1.59, 4.1.3.3, 4.2.1.66 | BVU_RS20640 | -
phosphoenolpyruvate:N-acetyl-D-mannosamine C-(1-carboxyvinyl)transferase (phosphate-hydrolysing, 2-carboxy-2-oxoethyl-forming) | H2O + Phosphoenolpyruvate + N-Acetyl-D-mannosamine -> Phosphate + Neu5Ac | cytosol | 2.5.1.56, 4.1.3.19 | neuB | -
CTP:N-acetylneuraminate cytidylyltransferase | CTP + Neu5Ac -> PPi + H+ + CMP-N-acetylneuraminate | cytosol | 2.7.7.43 | BVU_RS20245 | -
N-acetyl-D-glucosamine 2-epimerase | N-Acetyl-D-glucosamine <-> N-Acetyl-D-mannosamine | cytosol | 2.7.1.59, 5.1.3.8 | BVU_RS20645 | -
UDP-N-acetyl-D-glucosamine 4-epimerase | UDP-N-acetylglucosamine <-> UDP-N-acetyl-D-galactosamine | cytosol | 5.1.3.2, 5.1.3.7 | BVU_RS14905 and galE and BVU_RS20140 | -
N-Acetyl-D-glucosamine-6-phosphate amidohydrolase | H2O + N-Acetyl-D-glucosamine 6-phosphate <-> Acetate + D-Glucosamine phosphate | cytosol | 3.5.1.25 | nagA and nagA | -
D-glucosamine-6-phosphate aminohydrolase (ketol isomerizing) | H2O + D-Glucosamine phosphate -> NH3 + D-fructose-6-phosphate | cytosol | 3.5.99.6 | nagB and BVU_RS20660 | -
D-Glucosamine 1-phosphate 1,6-phosphomutase | D-Glucosamine1-phosphate <-> D-Glucosamine phosphate | cytosol | 5.4.2.10 | glmM | -
UDP-N-acetyl-D-glucosamine 2-epimerase | UDP-N-acetylglucosamine <-> UDP-N-acetyl-D-mannosamine | cytosol | 5.1.3.14 | wecB and wecB and wecB and BVU_RS16845 and wecB and neuC and wecB | -
UDP-N-acetyl-D-mannosamine:NAD+ 1-oxidoreductase | H2O + 2 NAD + UDP-N-acetyl-D-mannosamine <-> 2 NADH + 3 H+ + UDP-N-acetyl-D-mannosaminouronate | cytosol | 1.1.1.-, 1.1.1.336 | wecC and wecC | -
UDP-N-acetylmuramate:NADP+ oxidoreductase | NADP + UDP-MurNAc <-> NADPH + H+ + UDP-N-acetylglucosamine enolpyruvate | cytosol | 1.1.1.158, 1.3.1.98 | murB | -
Phosphoenolpyruvate:UDP-N-acetyl-D-glucosamine 1-carboxyvinyl-transferase | UDP-N-acetylglucosamine + Phosphoenolpyruvate <-> Phosphate + UDP-N-acetylglucosamine enolpyruvate | cytosol | 2.5.1.7 | murA | -
chitobiose N-acetylglucosaminohydrolase | H2O + Chitobiose -> 2 N-Acetyl-D-glucosamine | cytosol | 3.2.1.52 | BVU_RS02735 and BVU_RS20735 and BVU_RS20745 and BVU_RS00435 and BVU_RS00740 and BVU_RS20765 and BVU_RS01995 and BVU_RS11120 and BVU_RS16325 and BVU_RS06045 | -
N-Acetyl-D-glucosamine 1-phosphate 1,6-phosphomutase | N-Acetyl-D-glucosamine 6-phosphate -> N-Acetyl-D-glucosamine1-phosphate | cytosol | 5.4.2.3 | - | -